One subsystem of AGORA2 Staphylococcus aureus subsp aureus GR1, a genome-scale metabolic model of Staphylococcus aureus subsp aureus GR1, version 2.01: 3 reactions and 2 genes.

1. 6, 7-Dihydropteridine Reductase, EC 1.5.1.34
   6,7-dihydrobiopterin + proton + Nicotinamide adenine dinucleotide - reduced -> Nicotinamide adenine dinucleotide + 5,6,7,8-tetrahydrobiopterin  (cytosol)
   Genes: OOK_RS0114520

2. GTP Cyclohydrolase I, EC 3.5.4.16
   GTP + Water -> 7,8-dihydroneopterin 3-triphosphate(4-) + Formate + proton  (cytosol)
   Genes: 1144272.3.87_2.peg

3. NADPH:6, 7-Dihydropteridine Oxidoreductase Ec:1.5.1.34
   6,7-dihydrobiopterin + proton + Nicotinamide adenine dinucleotide phosphate - reduced -> Nicotinamide adenine dinucleotide phosphate + 5,6,7,8-tetrahydrobiopterin  (cytosol)
   Genes: OOK_RS0114520

Genes: OOK_RS0114520, 1144272.3.87_2.peg

Subsystem: Tetrahydrobiopterin metabolism